Pathway: Degradation of aromatic compounds - Mycolicibacterium pallens
KEGG pathway mpae01220
Organism: Mycolicibacterium pallens (Prokaryotes > Bacteria > Actinomycetota > Mycolicibacterium)
Projected from a reference pathway through KEGG orthologs, so not all of it need apply to this organism.
Class: Pathway map

Microorganisms are known to be capable of degrading diverse chemical substances including man-made chemicals in the environment that are mostly aromatic compounds. This diagram illustrates combination patterns of reaction modules for biodegradation of aromatic compounds, consisting of three main types of ring dihydroxylation modules, followed by meta- or ortho-cleavage modules, together with an optional preprocessing module for converting methyl group to carboxyl group on the aromatic ring.

## Trans-cinnamate degradation, trans-cinnamate => acetyl-CoA (module M00545, complete in this genome)
Step 1: trans-Cinnamate => cis-3-(3-Carboxyethenyl)-3,5-cyclohexadiene-1,2-diol. trans-Cinnamate + Oxygen + NADH + H+ <=> cis-3-(3-Carboxyethenyl)-3,5-cyclohexadiene-1,2-diol + NAD+ (R06783, EC 1.14.12.19). Catalysed by 3-phenylpropionate/trans-cinnamate dioxygenase ferredoxin reductase component: K0O64_27725.
Step 2: cis-3-(3-Carboxyethenyl)-3,5-cyclohexadiene-1,2-diol => trans-2,3-Dihydroxycinnamate. Reaction R06785. No gene is listed for this step.
Step 3: From the substrate of step 1: trans-Cinnamate => trans-3-Hydroxycinnamate. Reaction R06781. No gene is listed for this step.
Step 4: trans-3-Hydroxycinnamate => trans-2,3-Dihydroxycinnamate. trans-3-Hydroxycinnamate + Oxygen + NADH + H+ <=> trans-2,3-Dihydroxycinnamate + H2O + NAD+ (R06787, EC 1.14.13.127). Catalysed by 3-(3-hydroxy-phenyl)propionate hydroxylase: K0O64_09005, K0O64_09045, K0O64_20995.
Step 5: trans-2,3-Dihydroxycinnamate => 2-Hydroxy-6-ketononatrienedioate. trans-2,3-Dihydroxycinnamate + Oxygen <=> 2-Hydroxy-6-ketononatrienedioate (R06788, EC 1.13.11.16). Catalysed by 2,3-dihydroxyphenylpropionate 1,2-dioxygenase: K0O64_20990.
Step 6: 2-Hydroxy-6-ketononatrienedioate => 2-Hydroxy-2,4-pentadienoate. 2-Hydroxy-6-ketononatrienedioate + H2O <=> 2-Hydroxy-2,4-pentadienoate + Fumarate (R06789, EC 3.7.1.14). Catalysed by 2-hydroxy-6-oxonona-2,4-dienedioate hydrolase: K0O64_21000, K0O64_21470, K0O64_27370.
Step 7: 2-Hydroxy-2,4-pentadienoate => 4-Hydroxy-2-oxopentanoate. 2-Hydroxy-2,4-pentadienoate + H2O <=> 4-Hydroxy-2-oxopentanoate (R02601, EC 4.2.1.80). Catalysed by 2-keto-4-pentenoate hydratase: K0O64_09015, K0O64_25860.
Step 8: 4-Hydroxy-2-oxopentanoate => Acetaldehyde. Acetaldehyde + Pyruvate <=> 4-Hydroxy-2-oxopentanoate (R00750, EC 4.1.3.39). Catalysed by 4-hydroxy 2-oxovalerate aldolase: dmpG (K0O64_09025), dmpG (K0O64_25850).
Step 9: Acetaldehyde => Acetyl-CoA. Acetaldehyde + CoA + NAD+ <=> Acetyl-CoA + NADH + H+ (R00228, EC 1.2.1.10). Catalysed by acetaldehyde dehydrogenase: K0O64_09020, K0O64_25855.

## Phthalate degradation, phthalate => protocatechuate (module M00636, complete in this genome)
Step 1: Phthalate => Phthalate 3,4-cis-dihydrodiol. Phthalate + Oxygen + NADH + H+ <=> Phthalate 3,4-cis-dihydrodiol + NAD+ (R09227, EC 1.14.12.-). Catalysed by phthalate 3,4-dioxygenase subunit alpha: K0O64_27630; phthalate 3,4-dioxygenase subunit beta: K0O64_27625; phthalate 3,4-dioxygenase ferredoxin component: K0O64_27610; phthalate 3,4-dioxygenase ferredoxin reductase component: K0O64_27605.
Step 2: Phthalate 3,4-cis-dihydrodiol => 3,4-Dihydroxyphthalate. Phthalate 3,4-cis-dihydrodiol + NAD+ <=> 3,4-Dihydroxyphthalate + NADH + H+ (R09228, EC 1.3.1.-). Catalysed by phthalate 3,4-cis-dihydrodiol dehydrogenase: hcaB (K0O64_27615).
Step 3: 3,4-Dihydroxyphthalate => 3,4-Dihydroxybenzoate. 3,4-Dihydroxyphthalate <=> 3,4-Dihydroxybenzoate + CO2 (R01634, EC 4.1.1.69). Catalysed by 3,4-dihydroxyphthalate decarboxylase: K0O64_27345.

## Further reactions
* 2-Hydroxymuconate <=> gamma-Oxalocrotonate (R03966, EC 5.3.2.6). Catalysed by 4-oxalocrotonate tautomerase: K0O64_18705.
* 2-Hydroxy-5-methyl-cis,cis-muconate <=> 2-Oxo-5-methyl-cis-muconate (R05389, EC 5.3.2.6). Catalysed by 4-oxalocrotonate tautomerase: K0O64_18705.
* 2-Oxo-2,3-dihydrofuran-5-acetate => 3-Oxoadipate. 2-Oxo-2,3-dihydrofuran-5-acetate + H2O <=> 3-Oxoadipate (R02991, EC 3.1.1.24). Catalysed by 3-oxoadipate enol-lactonase / 4-carboxymuconolactone decarboxylase: pcaC (K0O64_27270).
* 2-Hydroxycyclohexane-1-carbonyl-CoA => 2-Oxocyclohexane-1-carbonyl-CoA. 2-Hydroxycyclohexane-1-carbonyl-CoA + NAD+ <=> 2-Oxocyclohexane-1-carbonyl-CoA + NADH + H+ (R05582, EC 1.1.1.-). Catalysed by 2-hydroxycyclohexanecarboxyl-CoA dehydrogenase: K0O64_08045, K0O64_10805, K0O64_15595.
* Phthalate => cis-4,5-Dihydroxycyclohexa-1(6),2-diene-1,2-dicarboxylate. Phthalate + Oxygen + NADH + H+ <=> cis-4,5-Dihydroxycyclohexa-1(6),2-diene-1,2-dicarboxylate + NAD+ (R03630, EC 1.14.12.7). Catalysed by phthalate 4,5-dioxygenase: K0O64_27755.
* cis-4,5-Dihydroxycyclohexa-1(6),2-diene-1,2-dicarboxylate => 4,5-Dihydroxyphthalate. cis-4,5-Dihydroxycyclohexa-1(6),2-diene-1,2-dicarboxylate + NAD+ <=> 4,5-Dihydroxyphthalate + NADH + H+ (R05275, EC 1.3.1.64). Catalysed by phthalate 4,5-cis-dihydrodiol dehydrogenase: K0O64_27355.
* Succinate + 2-Hydroxy-2,4-pentadienoate => 2-Hydroxy-6-oxonona-2,4-diene-1,9-dioate. 2-Hydroxy-2,4-pentadienoate + Succinate <=> 2-Hydroxy-6-oxonona-2,4-diene-1,9-dioate + H2O (R02603, EC 3.7.1.14). Catalysed by 2-hydroxy-6-oxonona-2,4-dienedioate hydrolase: K0O64_21000, K0O64_21470, K0O64_27370.
* 3,4-Dihydroxybenzoate => 3-Carboxy-cis,cis-muconate. 3,4-Dihydroxybenzoate + Oxygen <=> 3-Carboxy-cis,cis-muconate (R01631, EC 1.13.11.3). Catalysed by protocatechuate 3,4-dioxygenase, alpha subunit: pcaG (K0O64_27280), K0O64_27510; protocatechuate 3,4-dioxygenase, beta subunit: pcaH (K0O64_27285).
* 3-Carboxy-cis,cis-muconate => 2-Carboxy-2,5-dihydro-5-oxofuran-2-acetate. 2-Carboxy-2,5-dihydro-5-oxofuran-2-acetate <=> 3-Carboxy-cis,cis-muconate (R03307, EC 5.5.1.2). Catalysed by 3-carboxy-cis,cis-muconate cycloisomerase: K0O64_27275.
* 2-Carboxy-2,5-dihydro-5-oxofuran-2-acetate => 2-Oxo-2,3-dihydrofuran-5-acetate. 2-Carboxy-2,5-dihydro-5-oxofuran-2-acetate <=> 2-Oxo-2,3-dihydrofuran-5-acetate + CO2 (R03470, EC 4.1.1.44). Catalysed by 4-carboxymuconolactone decarboxylase: K0O64_12355, K0O64_21555, K0O64_25405, K0O64_26430; 3-oxoadipate enol-lactonase / 4-carboxymuconolactone decarboxylase: pcaC.
* Cyclohexanone => epsilon-Caprolactone. Cyclohexanone + Oxygen + NADPH + H+ <=> epsilon-Caprolactone + NADP+ + H2O (R02231, EC 1.14.13.22). Catalysed by cyclohexanone monooxygenase: K0O64_16545, K0O64_22500.
* 3,4-Dihydroxy-9,10-secoandrosta-1,3,5(10)-triene-9,17-dione => 3-Hydroxy-5,9,17-trioxo-4,5:9,10-disecoandrosta-1(10),2-dien-4-oate. 3,4-Dihydroxy-9,10-secoandrosta-1,3,5(10)-triene-9,17-dione + Oxygen <=> 3-Hydroxy-5,9,17-trioxo-4,5:9,10-disecoandrosta-1(10),2-dien-4-oate (R04597, EC 1.13.11.25). Catalysed by 3,4-dihydroxy-9,10-secoandrosta-1,3,5(10)-triene-9,17-dione 4,5-dioxygenase: bphC (K0O64_14655), bphC (K0O64_14700), K0O64_26060.
* 3-Hydroxy-5,9,17-trioxo-4,5:9,10-disecoandrosta-1(10),2-dien-4-oate => 3-[(3aS,4S,7aS)-7a-Methyl-1,5-dioxo-octahydro-1H-inden-4-yl]propanoate. 3-Hydroxy-5,9,17-trioxo-4,5:9,10-disecoandrosta-1(10),2-dien-4-oate + H2O <=> 3-[(3aS,4S,7aS)-7a-Methyl-1,5-dioxo-octahydro-1H-inden-4-yl]propanoate + (2Z,4Z)-2-Hydroxyhexa-2,4-dienoate (R09883, EC 3.7.1.17). Catalysed by 4,5:9,10-diseco-3-hydroxy-5,9,17-trioxoandrosta-1(10),2-diene-4-oate hydrolase: K0O64_09000.
* Phenanthrene => (+)-cis-3,4-Dihydrophenanthrene-3,4-diol. Phenanthrene + NADH + H+ + Oxygen <=> (+)-cis-3,4-Dihydrophenanthrene-3,4-diol + NAD+ (R05843, EC 1.13.11.-). Catalysed by PAH dioxygenase large subunit: K0O64_27545; PAH dioxygenase small subunit: K0O64_27550, K0O64_27570.
* (+)-cis-3,4-Dihydrophenanthrene-3,4-diol => Phenanthrene-3,4-diol. (+)-cis-3,4-Dihydrophenanthrene-3,4-diol + NAD+ <=> Phenanthrene-3,4-diol + NADH + H+ (R04151, EC 1.3.1.49). Catalysed by cis-3,4-dihydrophenanthrene-3,4-diol dehydrogenase: hcaB (K0O64_27340).
* Phenanthrene-3,4-diol => 2-Hydroxy-2H-benzo[h]chromene-2-carboxylate. Phenanthrene-3,4-diol + Oxygen <=> 2-Hydroxy-2H-benzo[h]chromene-2-carboxylate (R05650, EC 1.13.11.-). Catalysed by extradiol dioxygenase: K0O64_27335, K0O64_27590.
* cis-4-(1'-Hydroxynaphth-2'-yl)-2-oxobut-3-enoate => 1-Hydroxy-2-naphthaldehyde. cis-4-(1'-Hydroxynaphth-2'-yl)-2-oxobut-3-enoate + H2O <=> 1-Hydroxy-2-naphthaldehyde + Pyruvate (R05648, EC 4.1.2.-). Catalysed by hydratase-aldolase: K0O64_27580.
* 3-(3-Hydroxyphenyl)propanoic acid => 3-(2,3-Dihydroxyphenyl)propanoate. 3-(3-Hydroxyphenyl)propanoic acid + Oxygen + NADH + H+ <=> 3-(2,3-Dihydroxyphenyl)propanoate + H2O + NAD+ (R06786, EC 1.14.13.127). Catalysed by 3-(3-hydroxy-phenyl)propionate hydroxylase: K0O64_09005, K0O64_09045, K0O64_20995.
* 3-(2,3-Dihydroxyphenyl)propanoate => 2-Hydroxy-6-oxonona-2,4-diene-1,9-dioate. 3-(2,3-Dihydroxyphenyl)propanoate + Oxygen <=> 2-Hydroxy-6-oxonona-2,4-diene-1,9-dioate (R04376, EC 1.13.11.16). Catalysed by 2,3-dihydroxyphenylpropionate 1,2-dioxygenase: K0O64_20990.
* Phenylpropanoate => cis-3-(Carboxy-ethyl)-3,5-cyclo-hexadiene-1,2-diol. Phenylpropanoate + Oxygen + NADH + H+ <=> cis-3-(Carboxy-ethyl)-3,5-cyclo-hexadiene-1,2-diol + NAD+ (R06782, EC 1.14.12.19). Catalysed by 3-phenylpropionate/trans-cinnamate dioxygenase ferredoxin reductase component: K0O64_27725.
* 1-Hydroxymethylnaphthalene => 1-Naphthaldehyde. 1-Hydroxymethylnaphthalene + NAD+ <=> 1-Naphthaldehyde + NADH + H+ (R06917, EC 1.1.1.1). Catalysed by S-(hydroxymethyl)glutathione dehydrogenase / alcohol dehydrogenase: K0O64_25455; alcohol dehydrogenase, propanol-preferring: K0O64_16035, adhP (K0O64_24485).
* (2-Naphthyl)methanol => 2-Naphthaldehyde. (2-Naphthyl)methanol + NAD+ <=> 2-Naphthaldehyde + NADH + H+ (R06927, EC 1.1.1.1). Catalysed by S-(hydroxymethyl)glutathione dehydrogenase / alcohol dehydrogenase: K0O64_25455; alcohol dehydrogenase, propanol-preferring: K0O64_16035, adhP.

## Modules complete in this genome
* Trans-cinnamate degradation, trans-cinnamate => acetyl-CoA (M00545)
* Phthalate degradation, phthalate => protocatechuate (M00636)
